# Riboflavin metabolism - Mycoplasmopsis fermentans JER
KEGG pathway mfr00740
Organism: Mycoplasmopsis fermentans JER (Prokaryotes > Bacteria > Mycoplasmatota > Mycoplasmopsis)
Projected from a reference pathway through KEGG orthologs, so not all of it need apply to this organism.
Class: Metabolism > Metabolism of cofactors and vitamins

## Reactions
- 5-Amino-6-(5'-phospho-D-ribitylamino)uracil => 5-Amino-6-(1-D-ribitylamino)uracil. 5-Amino-6-(5'-phospho-D-ribitylamino)uracil + H2O <=> 5-Amino-6-(1-D-ribitylamino)uracil + Orthophosphate (R07280, EC 3.1.3.104). Catalysed by 5-amino-6-(5-phospho-D-ribitylamino)uracil phosphatase: MFE_01010.
- Riboflavin => FMN. ATP + Riboflavin <=> ADP + FMN (R00549, EC 2.7.1.26). Catalysed by riboflavin kinase / FMN adenylyltransferase: ribF (MFE_03010).
- FMN => FAD. ATP + FMN <=> Diphosphate + FAD (R00161, EC 2.7.7.2). Catalysed by riboflavin kinase / FMN adenylyltransferase: ribF.
- FMN => Reduced FMN. Reduced FMN + NADP+ <=> FMN + NADPH + H+ (R05706, EC 1.5.1.38). Catalysed by FMN reductase (NADPH): MFE_05110.
